Lysine biosynthesis in Neisseria meningitidis serogroup C (strain 8013)
Subsystem of Path2Models BMID000000142762, a genome-scale metabolic model of Neisseria meningitidis serogroup C (strain 8013). It holds 15 reactions and 14 genes.
The model assigns no subsystems; reactions are grouped by the KEGG pathway of their KEGG reaction, so a group may be only a fragment of its pathway. Arrows are two-way because the pipeline did not curate directions.

1. ATP:L-aspartate 4-phosphotransferase (MNXR861_i), EC 2.7.2.4
   ATP + L-aspartate(1-) ⇌ 4-phosphonato-L-aspartic acid(2-) + ADP  (intracellular)
   Genes: NMV_0893

2. L-Aspartate-4-semialdehyde:NADP+ oxidoreductase (phosphorylating) (MNXR832_i), EC 1.2.1.11
   H(+) + 4-phosphonato-L-aspartic acid(2-) + NADPH ⇌ L-aspartate 4-semialdehyde + NADP(+) + phosphate  (intracellular)
   Genes: NMV_2282

3. L-Homoserine:NAD+ oxidoreductase (MNXR3044_i), EC 1.1.1.3
   H(+) + NADH(2-) + L-aspartate 4-semialdehyde ⇌ L-homoserine zwitterion + NAD(+)  (intracellular)
   Genes: NMV_1202

4. L-homoserine:NADP+ oxidoreductase (MNXR3045_i), EC 1.1.1.3
   H(+) + L-aspartate 4-semialdehyde + NADPH ⇌ L-homoserine zwitterion + NADP(+)  (intracellular)
   Genes: NMV_1202

5. 2,3,4,5-Tetrahydrodipicolinate:NADP+ oxidoreductase (MNXR1556_i), EC 1.3.1.26
   H(+) + NADPH + (S)-2,3-dihydrodipicolinate ⇌ (S)-2,3,4,5-tetrahydrodipicolinate(2-) + NADP(+)  (intracellular)
   Genes: NMV_0221

6. 2,3,4,5-Tetrahydrodipicolinate:NAD+ oxidoreductase (MNXR15595_i), EC 1.3.1.26
   H(+) + NADH(2-) + (S)-2,3-dihydrodipicolinate ⇌ (S)-2,3,4,5-tetrahydrodipicolinate(2-) + NAD(+)  (intracellular)
   Genes: NMV_0221

7. Succinyl-CoA:2,3,4,5-tetrahydropyridine-2,6-dicarboxylate N-succinyltransferase (MNXR5036_i), EC 2.3.1.117
   H2O + (S)-2,3,4,5-tetrahydrodipicolinate(2-) + succinyl-CoA(5-) ⇌ CoA + L-2-succinylamino-6-oxoheptanedioate(3-)  (intracellular)
   Genes: NMV_0371

8. N-Succinyl-L-2,6-diaminoheptanedioate:2-oxoglutarate amino-transferase (MNXR32377_i), EC 2.6.1.17
   L-2-succinylamino-6-oxoheptanedioate(3-) + L-glutamate ⇌ N-(3-carboxylatopropionyl)-LL-2,6-diaminopimelate(2-) + 2-oxoglutarate  (intracellular)
   Genes: NMV_1027 or NMV_1506

9. N-Succinyl-LL-2,6-diaminoheptanedioate amidohydrolase (MNXR4792_i), EC 3.5.1.18
   succinate(2-) + (2S,6S)-2,6-diaminopimelic acid dizwitterion ⇌ N-(3-carboxylatopropionyl)-LL-2,6-diaminopimelate(2-) + H2O  (intracellular)
   Genes: NMV_0858

10. L-aspartate-4-semialdehyde hydro-lyase [adding pyruvate and cyclizing; (2S,4S)-4-hydroxy-2,3,4,5-tetrahydrodipicolinate-forming] (MNXR61396_i), EC 4.3.3.-, 4.3.3.7
   pyruvate + L-aspartate 4-semialdehyde ⇌ H(+) + H2O + (4S)-4-hydroxy-2,3,4,5-tetrahydro-(2S)-dipicolinate  (intracellular)
   Genes: NMV_1467

11. UDP-N-acetylmuramoyl-L-alanyl-D-glutamyl-meso-2,6-diaminoheptanedioate:D-alanyl-D-alanine ligase(ADP-forming) (MNXR5251_i), EC 6.3.2.10, 6.3.2.15
   H(+) + UDP-N-acetylmuramoyl-L-alanyl-D-glutamyl-6-carboxy-L-lysyl-D-alanyl-D-alanine + ADP + phosphate ⇌ UDP-N-acetylmuramoyl-L-alanyl-D-gamma-glutamyl-meso-2,6-diaminoheptanedioate(4-) + ATP + D-alanyl-D-alanine  (intracellular)
   Genes: NMV_0458

12. UDP-N-acetylmuramoyl-L-alanyl-D-glutamate:(L)-meso-2,6-diaminoheptanedioate gamma-ligase (ADP-forming) (MNXR5186_i), EC 6.3.2.13
   H(+) + UDP-N-acetylmuramoyl-L-alanyl-D-gamma-glutamyl-meso-2,6-diaminoheptanedioate(4-) + ADP + phosphate ⇌ ATP + meso-2,6-diaminopimelic acid dizwitterion + UDP-N-acetylmuramoyl-L-alanyl-D-glutamate(4-)  (intracellular)
   Genes: NMV_0456

13. LL-2,6-Diaminoheptanedioate 2-epimerase (MNXR1432_i), EC 5.1.1.7
   (2S,6S)-2,6-diaminopimelic acid dizwitterion ⇌ meso-2,6-diaminopimelic acid dizwitterion  (intracellular)
   Genes: NMV_1633

14. meso-2,6-diaminoheptanedioate carboxy-lyase (L-lysine-forming) (MNXR1430_i), EC 4.1.1.20
   H(+) + meso-2,6-diaminopimelic acid dizwitterion ⇌ CO(2) + L-lysinium(1+)  (intracellular)
   Genes: NMV_2175

15. 2-Hydroxybutane-1,2,4-tricarboxylate hydro-lyase (MNXR3441_i), EC 4.2.1.114, 4.2.1.36, 4.2.1.79
   H2O + but-1-ene-1,2,4-tricarboxylate ⇌ (2R)-homocitrate  (intracellular)
   Genes: NMV_0476

Genes: NMV_0893, NMV_2282, NMV_1202, NMV_0458, NMV_1467, NMV_0221, NMV_0371, NMV_1027, NMV_1506, NMV_0858, NMV_1633, NMV_2175, NMV_0456, NMV_0476